Phosphatidylcholine Biosynthesis PC(20:3(8Z,11Z,14Z)/14:0) (SMP0131078, PW132746)

Organism: Mus musculus
Category: Metabolite Pathway / Metabolic
Propagated by homology from PW015550

Description
Phosphatidylcholines (PC) are a class of phospholipids that incorporate a phosphocholine headgroup into a diacylglycerol backbone. They are the most abundant phospholipid in eukaryotic cell membranes and has both structural and signalling roles. In eukaryotes, there exist two phosphatidylcholine biosynthesis pathways: the Kennedy pathway and the methylation pathway. The Kennedy pathway begins with the direct phosphorylation of free choline into phosphocholine followed by conversion into CDP-choline and subsequently phosphatidylcholine. It is the major synthesis route in animals. The methylation pathway involves the 3 successive methylations of phosphatidylethanolamine to form phosphatidylcholine. The first reaction of the Kennedy pathway involves the cytosol-localized enzyme choline/ethanolamine kinase catalyzing the conversion of choline into phosphocholine. Second, choline-phosphate cytidylyltransferase, localized to the endoplasmic reticulum membrane, catalyzes the conversion of phosphocholine to CDP-choline. Last, choline/ethanolaminephosphotransferase catalyzes phosphatidylcholine biosynthesis from CDP-choline. It requires either magnesium or manganese ions as cofactors. A parallel Kennedy pathway forms phosphatidylethanolamine from ethanolamine - the only difference being a different enzyme, ethanolamine-phosphate cytidylyltransferase, catalyzing the second step. Phosphatidylethanolamine is also synthesized from phosphatidylserine in the mitochondrial membrane by phosphatidylserine decarboxylase. Phosphatidylethanolamine funnels into the methylation pathway in which phosphatidylethanolamine N-methyltransferase (PEMT) then catalyzes three sequential N-methylation steps to convert phosphatidylethanolamine to phosphatidylcholine. PEMT uses S-adenosyl-L-methionine as a methyl donor.

Reactions among these elements
1. Ethanolamine + Adenosine triphosphate => O-Phosphoethanolamine + Adenosine diphosphate + Hydrogen Ion; catalyst: Choline/ethanolamine kinase (Chka)
2. Cytidine triphosphate + O-Phosphoethanolamine => Pyrophosphate + CDP-ethanolamine; catalyst: Ethanolamine-phosphate cytidylyltransferase (Pcyt2)
3. CDP-ethanolamine + DG(20:3(8Z,11Z,14Z)/14:0/0:0) => Cytidine monophosphate + PE(20:3(8Z,11Z,14Z)/14:0); catalyst: Choline/ethanolaminephosphotransferase
4. S-Adenosylmethionine + PE(20:3(8Z,11Z,14Z)/14:0) => S-Adenosylhomocysteine + PE-NMe(20:3(8Z,11Z,14Z)/14:0); catalyst: Phosphatidylethanolamine N-methyltransferase
5. PE-NMe(20:3(8Z,11Z,14Z)/14:0) + S-Adenosylmethionine => PE-NMe2(20:3(8Z,11Z,14Z)/14:0) + S-Adenosylhomocysteine; catalyst: Phosphatidylethanolamine N-methyltransferase
6. S-Adenosylmethionine + PE-NMe2(20:3(8Z,11Z,14Z)/14:0) => S-Adenosylhomocysteine + PC(20:3(8Z,11Z,14Z)/14:0); catalyst: Phosphatidylethanolamine N-methyltransferase
7. Choline + Adenosine triphosphate => Phosphorylcholine + Adenosine diphosphate; catalyst: Choline/ethanolamine kinase (Chka)
8. Phosphorylcholine + Cytidine triphosphate + Hydrogen Ion => CDP-Choline + Pyrophosphate; catalyst: Choline-phosphate cytidylyltransferase (Pcyt1a)
9. CDP-Choline + DG(20:3(8Z,11Z,14Z)/14:0/0:0) => Cytidine monophosphate + Hydrogen Ion + PC(20:3(8Z,11Z,14Z)/14:0); catalyst: Choline/ethanolaminephosphotransferase
10. PS(20:3(8Z,11Z,14Z)/14:0) => PE(20:3(8Z,11Z,14Z)/14:0) + Carbon dioxide; catalyst: Phosphatidylserine decarboxylase

Proteins
Ethanolamine-phosphate cytidylyltransferase (Pcyt2, Q922E4); Phosphatidylethanolamine N-methyltransferase (Pemt, Q61907); Phosphatidylethanolamine N-methyltransferase (Pemt, Q8R0I1); Choline-phosphate cytidylyltransferase; Choline/ethanolamine kinase; Choline/EthanolaminePhosphoTransferase

Genes in the diagram
Chka, Cept1

Metabolites
Adenosine diphosphate; Adenosine triphosphate; Carbon dioxide; CDP-Choline; CDP-ethanolamine; Choline; Cytidine monophosphate; Cytidine triphosphate; DG(20:3(8Z,11Z,14Z)/14:0/0:0); Ethanolamine; Hydrogen Ion; O-Phosphoethanolamine; PC(20:3(8Z,11Z,14Z)/14:0); PE(20:3(8Z,11Z,14Z)/14:0); PE-NMe(20:3(8Z,11Z,14Z)/14:0); PE-NMe2(20:3(8Z,11Z,14Z)/14:0); Phosphorylcholine; PS(20:3(8Z,11Z,14Z)/14:0); Pyrophosphate; S-Adenosylhomocysteine; S-Adenosylmethionine

References
PMID 8307580, PMID 7918629, PMID 9148929, PMID 15489334, PMID 21183079, PMID 9714798, PMID 10706593, PMID 19468303